One subsystem of 1432052.0 (lanl/friendlyNets), a genome-scale metabolic model of Eisenbergiella tayi: 5 reactions and 4 genes.
The model file names no subsystems; reactions are grouped by the subsystem or pathway that their identifiers have in BiGG, VMH, KEGG or MetaCyc, so a group may be only a fragment of its pathway.

reaction | equation | compartment | EC | gene rule | PMID
1D-myo-Inositol 1-phosphate phosphohydrolase | Inositol 1-phosphate + H2O → L-Inositol + Phosphate | cytosol | 3.1.3.25 | WP_069410104.1 | -
ATP:5-dehydro-2-deoxy-D-gluconate 6-phosphotransferase | 5-Dehydro-2-deoxy-D-gluconate + ATP → DKHP + ADP + H+ | cytosol | 2.7.1.92 | WP_069152649.1 | -
5-Deoxy-glucuranate isomerase | 5-Deoxy glucuronic acid ⇌ DKH | cytosol | 5.3.1.- | WP_069152647.1 | -
1D-myo-Inositol 4-phosphate phosphohydrolase | Inositol 4-phosphate + H2O → Phosphate + L-Inositol | cytosol | 3.1.3.25 | WP_069410104.1 | -
2,4,6/3,5-Pentahydroxycyclohexanone hydro-lyase | 2-Inosose → DKDI + H2O | cytosol | 4.2.1.44 | iolE | -

Subsystem: Inositol phosphate metabolism